AGORA2 Bacillus cereus BDRD ST26: Ubiquinone and other terpenoid-quinone biosynthesis
Organism: Bacillus cereus BDRD ST26
26 reactions and 16 genes.

- chorismate -> 4-hydroxybenzoate + Pyruvate in the cytosol. Chorismate pyruvate lyase (EC 4.1.3.40), no gene assigned.
- 4-hydroxybenzoate + all-trans-Octaprenyl diphosphate -> 3-Octaprenyl-4-hydroxybenzoate + Diphosphate in the cytosol. Hydroxybenzoate octaprenyltransferase (EC 2.5.1.39), no gene assigned.
- 3-Octaprenyl-4-hydroxybenzoate + proton -> 2-Octaprenylphenol + Carbon dioxide in the cytosol. Octaprenyl-hydroxybenzoate decarboxylase (EC 4.1.1.-), no gene assigned.
- 2-Octaprenylphenol + 2 ATP + 3 Water + Nicotinamide adenine dinucleotide -> 2-Octaprenyl-6-hydroxyphenol + 2 ADP + 3 proton + Nicotinamide adenine dinucleotide - reduced + 2 hydrogenphosphate in the cytosol. 2-Octaprenylphenol hydroxylase (anaerobic), no gene assigned.
- 2-Octaprenyl-6-hydroxyphenol + S-Adenosyl-L-methionine -> 2-Octaprenyl-6-methoxyphenol + S-Adenosyl-L-homocysteine + proton in the cytosol. 2-octaprenyl-6-hydroxyphenol methylase (EC 2.1.1.222, 2.1.1.64), encoded by WP_000428846.1 or BCERE0013_RS05940.
- 2-Octaprenyl-6-methoxyphenol + 2 ATP + 3 Water + Nicotinamide adenine dinucleotide -> 2-Octaprenyl-6-methoxy-1,4-benzoquinol + 2 ADP + 3 proton + Nicotinamide adenine dinucleotide - reduced + 2 hydrogenphosphate in the cytosol. 2-octaprenyl-6-methoxyphenol hydroxylase (anaerobic) (EC 1.14.13.-), no gene assigned.
- 2-Octaprenyl-6-methoxy-1,4-benzoquinol + S-Adenosyl-L-methionine -> 2-Octaprenyl-3-methyl-6-methoxy- 1,4-benzoquinol + S-Adenosyl-L-homocysteine + proton in the cytosol. 2-Octaprenyl-6-methoxy-benzoquinol methylase (EC 2.1.1.201), no gene assigned.
- 2-Octaprenyl-3-methyl-6-methoxy- 1,4-benzoquinol + 2 ATP + 3 Water + Nicotinamide adenine dinucleotide -> 2-Octaprenyl-3-methyl-5-hydroxy-6-methoxy-1,4-benzoquinol + 2 ADP + 3 proton + Nicotinamide adenine dinucleotide - reduced + 2 hydrogenphosphate in the cytosol. 2-Octaprenyl-3-methyl-6-methoxy-1,4-benzoquinol hydroxylase (anaerobic) (EC 1.14.13.-), no gene assigned.
- 2-Octaprenyl-3-methyl-5-hydroxy-6-methoxy-1,4-benzoquinol + S-Adenosyl-L-methionine -> S-Adenosyl-L-homocysteine + proton + Ubiquinol-8 in the cytosol. 3-Dimethylubiquinonol 3-methyltransferase (EC 2.1.1.64), no gene assigned.
- S-Adenosyl-L-homocysteine + Menaquinol 7 + Nicotinamide adenine dinucleotide phosphate -> 2-Demethylmenaquinone 7 + S-Adenosyl-L-methionine + Nicotinamide adenine dinucleotide phosphate - reduced in the cytosol. S-adenosylmethione,2-demthylmenaquinone methyltransferase (menaquinone 7), no gene assigned.
- 2-Demethylmenaquinone 7 + Carbon dioxide + Nicotinamide adenine dinucleotide - reduced + Diphosphate -> 1,4-Dihydroxy-2-naphthoate + all-trans-Heptaprenyl diphosphate + Nicotinamide adenine dinucleotide in the cytosol. 1,4-dihydroxy-2-naphthoate polyprenyltransferase (EC 2.5.1.74), no gene assigned.
- 1,4-Dihydroxy-2-naphthoate + Phytyl diphosphate <-> Carbon dioxide + Demethylphylloquinone + proton + Diphosphate in the cytosol. 1,4-dihydroxy-2-naphthoate octaprenyltransferase (EC 2.5.1.74), encoded by WP_000425748.1.
- S-Adenosyl-L-methionine + Demethylphylloquinone <-> S-Adenosyl-L-homocysteine + proton + phylloquinone in the cytosol. 2-heptaprenyl-1,4-naphthoquinone methyltransferase (EC 2.1.1.163) (EC 2.1.1.-), encoded by (BCERE0013_RS15565 or BCERE0013_RS03005) or (WP_000428846.1 or BCERE0013_RS05940).
- 1,4-Dihydroxy-2-naphthoate + all-trans-Octaprenyl diphosphate -> 2-Demethylmenaquinone 8 + Carbon dioxide + proton + Diphosphate in the cytosol. 1,4-dihydroxy-2-naphthoate octaprenyltransferase, encoded by 526975.3.5895.peg.
- 2-Demethylmenaquinone 8 + S-Adenosyl-L-methionine -> S-Adenosyl-L-homocysteine + proton + Menaquinone 8 in the cytosol. S-adenosylmethione:2-demthylmenaquinone methyltransferase (menaquinone 8), encoded by BCERE0013_RS15565 or BCERE0013_RS03005.
- 1,4-Dihydroxy-2-naphthoate + proton + all-trans-Octaprenyl diphosphate -> 2-Demethylmenaquinol 8 + Carbon dioxide + Diphosphate in the cytosol. 1,4-dihydroxy-2-naphthoate octaprenyltransferase (EC 2.5.1.74), encoded by WP_000425748.1.
- 2-Demethylmenaquinol 8 + S-Adenosyl-L-methionine -> S-Adenosyl-L-homocysteine + proton + Menaquinol 8 in the cytosol. S-adenosylmethione:2-demthylmenaquinole methyltransferase (menaquinone 8) (EC 2.1.1.163), no gene assigned.
- 2-Oxoglutarate + proton + Isochorismate <-> 2-Succinyl-6-hydroxy-2,4-cyclohexadiene-1-carboxylate + Carbon dioxide + Pyruvate in the cytosol. 2 succinyl 6 hydroxy 2 4 cyclohexadiene 1 carboxylate synthase (EC 4.2.99.20, 2.2.1.9), no gene assigned.
- 2-Succinyl-6-hydroxy-2,4-cyclohexadiene-1-carboxylate -> Water + o-Succinylbenzoate in the cytosol. O-succinylbenzoate-CoA synthase (EC 4.2.1.-), encoded by 526975.3.5888.peg.
- ATP + Coenzyme A + o-Succinylbenzoate -> AMP + Diphosphate + O-Succinylbenzoyl-CoA in the cytosol. o-succinylbenzoate-CoA ligase (EC 6.2.1.26), encoded by 526975.3.5889.peg.
- proton + O-Succinylbenzoyl-CoA -> 1,4-Dihydroxy-2-naphthoyl-CoA + Water in the cytosol. 1,4-dihydroxy-2-naphthoyl-CoA synthase, encoded by BCERE0013_RS23490 or (WP_000775430.1 or BCERE0013_RS11775).
- 1,4-Dihydroxy-2-naphthoyl-CoA + Water -> Coenzyme A + 1,4-Dihydroxy-2-naphthoate + proton in the cytosol. 1,4-dihydroxy-2-naphthoyl-CoA hydrolase, encoded by 526975.3.5929.peg.
- O-Succinylbenzoyl-CoA -> Coenzyme A + 1,4-Dihydroxy-2-naphthoate in the cytosol. naphthoate synthase (EC 4.1.3.36), encoded by 526975.3.5891.peg.
- chorismate <-> Isochorismate in the cytosol. isochorismate synthase (EC 5.4.99.6), encoded by 526975.3.5894.peg.
- 2-Oxoglutarate + proton + Isochorismate -> 2-Succinyl-5-enolpyruvyl-6-hydroxy-3-cyclohexene-1-carboxylate + Carbon dioxide in the cytosol. 2-succinyl-5-enolpyruvyl-6-hydroxy-3-cyclohexene-1-carboxylic-acid synthase (EC 2.2.1.9), encoded by 526975.3.5893.peg.
- 2-Succinyl-5-enolpyruvyl-6-hydroxy-3-cyclohexene-1-carboxylate -> 2-Succinyl-6-hydroxy-2,4-cyclohexadiene-1-carboxylate + Pyruvate in the cytosol. 2-succinyl-6-hydroxy-2,4-cyclohexadiene-1-carboxylate synthase (EC 4.2.99.20), encoded by 526975.3.5892.peg.